# De Novo Triacylglycerol Biosynthesis TG(8:0/a-21:0/i-16:0) (SMP0102956, PW103996)

Organism: Mus musculus
Category: Metabolic

## Description
A triglyceride (TG, triacylglycerol, TAG, or triacylglyceride) is an ester derived from glycerol and three fatty acids. Triglycerides are the main constituents of body fat in humans and other animals, as well as vegetable fat. They are also present in the blood to enable the bidirectional transference of adipose fat and blood glucose from the liver, and are a major component of human skin oils (Wikipedia). De novo biosynthesis of triglycerides is also known as the phosphatidic acid pathway, and it is mainly associated with the liver and adipose tissue. All membrane-localized enzymes are coloured dark green in the image. First, dihydroxyacetone phosphate (or glycerone phosphate) from glycolysis is used by the cytosolic enzyme glycerol-3-phosphate dehydrogenase [NAD(+)] to synthesize sn-glycerol 3-phosphate. Second, the mitochondrial outer membrane enzyme glycerol-3-phosphate acyltransferase esterifies an acyl-group to the sn-1 position of sn-glycerol 3-phosphate to form 1-acyl-sn-glycerol 3-phosphate (lysophosphatidic acid or LPA). The next three steps are localized to the endoplasmic reticulum membrane. The enzyme 1-acyl-sn-glycerol-3-phosphate acyltransferase converts LPA into phosphatidic acid (1,2-diacyl-sn-glycerol 3-phosphate) by esterifying an acyl-group to the sn-2 position of the glycerol backbone. Next, magnesium-dependent phosphatidate phosphatase catalyzes the conversion of phosphatidic acid into diacylglycerol. Last, the enzyme diacylglycerol O-acyltransferase synthesizes triacylglycerol from diacylglycerol and a fatty acyl-CoA.

## Reactions and transport
1. NADH + Dihydroxyacetone phosphate + Hydrogen Ion => NAD + Glycerol 3-phosphate; catalyst: Glycerol-3-phosphate dehydrogenase [NAD(+)], cytoplasmic (Gpd1)
2. Octanoyl-CoA + Glycerol 3-phosphate => Coenzyme A + LPA(8:0/0:0); catalyst: Glycerol-3-phosphate acyltransferase 1, mitochondrial (Gpam)
3. Transport: LPA(8:0/0:0) [Mitochondrial Outer Membrane] => LPA(8:0/0:0) [Endoplasmic Reticulum Membrane]
4. LPA(8:0/0:0) + Anteisoheneicosanoyl-CoA => Coenzyme A + PA(8:0/a-21:0); catalyst: 1-acyl-sn-glycerol-3-phosphate acyltransferase beta (Agpat2)
5. Water + PA(8:0/a-21:0) => DG(8:0/a-21:0/0:0) + Phosphate; catalyst: Phosphatidate phosphatase LPIN1 (Lpin1)
6. Isohexadecanoyl-CoA + DG(8:0/a-21:0/0:0) => Coenzyme A + TG(8:0/a-21:0/i-16:0); catalyst: Diacylglycerol O-acyltransferase 1 (Dgat1)

## Linked pathways
Glycolysis via Dihydroxyacetone phosphate

## Proteins
Diacylglycerol O-acyltransferase 1 (Dgat1, Q9Z2A7); Glycerol-3-phosphate acyltransferase 1, mitochondrial (Gpam, Q61586); Phosphatidate phosphatase LPIN1 (Lpin1, Q91ZP3); 1-acyl-sn-glycerol-3-phosphate acyltransferase beta (Agpat2, Q8K3K7); Glycerol-3-phosphate dehydrogenase [NAD(+)], cytoplasmic (Gpd1, P13707)

## Metabolites
Anteisoheneicosanoyl-CoA; Coenzyme A; DG(8:0/a-21:0/0:0); Dihydroxyacetone phosphate; Glycerol 3-phosphate; Hydrogen Ion; Isohexadecanoyl-CoA; LPA(8:0/0:0); NAD; NADH; Octanoyl-CoA; PA(8:0/a-21:0); Phosphate; TG(8:0/a-21:0/i-16:0); Water